Fatty acid metabolism - Tenacibaculum polynesiense
KEGG pathway tpoy01212
Organism: Tenacibaculum polynesiense (Prokaryotes > Bacteria > Bacteroidota > Tenacibaculum)
Projected from a reference pathway through KEGG orthologs, so not all of it need apply to this organism.
Only part of this genome's gene assignments is listed here.
Class: Pathway map

## beta-Oxidation (module M00087, partly present)
Step 1: Palmitoyl-CoA => trans-Hexadec-2-enoyl-CoA. Reaction R01279.
Step 2: trans-Hexadec-2-enoyl-CoA <=> (S)-3-Hydroxyhexadecanoyl-CoA. (S)-3-Hydroxyhexadecanoyl-CoA <=> trans-Hexadec-2-enoyl-CoA + H2O (R04738, EC 4.2.1.17). Catalysed by enoyl-CoA hydratase: echA (T19A14A_2127).
Step 3: (S)-3-Hydroxyhexadecanoyl-CoA <=> 3-Oxopalmitoyl-CoA. (S)-3-Hydroxyhexadecanoyl-CoA + NAD+ <=> 3-Oxopalmitoyl-CoA + NADH + H+ (R04737, EC 1.1.1.35). Catalysed by 3-hydroxyacyl-CoA dehydrogenase: fadN (T19A14A_2994).
Step 4: 3-Oxopalmitoyl-CoA <=> Tetradecanoyl-CoA + Acetyl-CoA. Tetradecanoyl-CoA + Acetyl-CoA <=> CoA + 3-Oxopalmitoyl-CoA (R03991, EC 2.3.1.16). Catalysed by acetyl-CoA acyltransferase: fadA (T19A14A_2995).
Step 5: Tetradecanoyl-CoA => trans-Tetradec-2-enoyl-CoA. Reaction R03990.
Step 6: trans-Tetradec-2-enoyl-CoA <=> (S)-3-Hydroxytetradecanoyl-CoA. (S)-3-Hydroxytetradecanoyl-CoA <=> trans-Tetradec-2-enoyl-CoA + H2O (R04740, EC 4.2.1.17). Catalysed by enoyl-CoA hydratase: echA.
Step 7: (S)-3-Hydroxytetradecanoyl-CoA <=> 3-Oxotetradecanoyl-CoA. (S)-3-Hydroxytetradecanoyl-CoA + NAD+ <=> 3-Oxotetradecanoyl-CoA + NADH (R04739, EC 1.1.1.35). Catalysed by 3-hydroxyacyl-CoA dehydrogenase: fadN.
Step 8: 3-Oxotetradecanoyl-CoA <=> Lauroyl-CoA + Acetyl-CoA. Lauroyl-CoA + Acetyl-CoA <=> CoA + 3-Oxotetradecanoyl-CoA (R03858, EC 2.3.1.16). Catalysed by acetyl-CoA acyltransferase: fadA.
Step 9: Lauroyl-CoA => 2-trans-Dodecenoyl-CoA. Reaction R03857.
Step 10: 2-trans-Dodecenoyl-CoA <=> (S)-3-Hydroxydodecanoyl-CoA. (S)-3-Hydroxydodecanoyl-CoA <=> 2-trans-Dodecenoyl-CoA + H2O (R04170, EC 4.2.1.17). Catalysed by enoyl-CoA hydratase: echA.
Step 11: (S)-3-Hydroxydodecanoyl-CoA <=> 3-Oxododecanoyl-CoA. (S)-3-Hydroxydodecanoyl-CoA + NAD+ <=> 3-Oxododecanoyl-CoA + NADH + H+ (R04741, EC 1.1.1.35). Catalysed by 3-hydroxyacyl-CoA dehydrogenase: fadN.
Step 12: 3-Oxododecanoyl-CoA <=> Decanoyl-CoA + Acetyl-CoA. Decanoyl-CoA + Acetyl-CoA <=> CoA + 3-Oxododecanoyl-CoA (R04742, EC 2.3.1.16). Catalysed by acetyl-CoA acyltransferase: fadA.
Step 13: Decanoyl-CoA => trans-Dec-2-enoyl-CoA. Reaction R04754.
Step 14: trans-Dec-2-enoyl-CoA <=> (S)-Hydroxydecanoyl-CoA. (S)-Hydroxydecanoyl-CoA <=> trans-Dec-2-enoyl-CoA + H2O (R04744, EC 4.2.1.17). Catalysed by enoyl-CoA hydratase: echA.
Step 15: (S)-Hydroxydecanoyl-CoA <=> 3-Oxodecanoyl-CoA. (S)-Hydroxydecanoyl-CoA + NAD+ <=> 3-Oxodecanoyl-CoA + NADH + H+ (R04743, EC 1.1.1.35). Catalysed by 3-hydroxyacyl-CoA dehydrogenase: fadN.
Step 16: 3-Oxodecanoyl-CoA <=> Octanoyl-CoA + Acetyl-CoA. Octanoyl-CoA + Acetyl-CoA <=> CoA + 3-Oxodecanoyl-CoA (R03778, EC 2.3.1.16). Catalysed by acetyl-CoA acyltransferase: fadA.
Step 17: Octanoyl-CoA => trans-Oct-2-enoyl-CoA. Reaction R03777.
Step 18: trans-Oct-2-enoyl-CoA <=> (S)-3-Hydroxyoctanoyl-CoA. (S)-3-Hydroxyoctanoyl-CoA <=> trans-Oct-2-enoyl-CoA + H2O (R04746, EC 4.2.1.17). Catalysed by enoyl-CoA hydratase: echA.
Step 19: (S)-3-Hydroxyoctanoyl-CoA <=> 3-Oxooctanoyl-CoA. (S)-3-Hydroxyoctanoyl-CoA + NAD+ <=> 3-Oxooctanoyl-CoA + NADH + H+ (R04745, EC 1.1.1.35). Catalysed by 3-hydroxyacyl-CoA dehydrogenase: fadN.
Step 20: 3-Oxooctanoyl-CoA <=> Hexanoyl-CoA + Acetyl-CoA. Hexanoyl-CoA + Acetyl-CoA <=> CoA + 3-Oxooctanoyl-CoA (R04747, EC 2.3.1.16). Catalysed by acetyl-CoA acyltransferase: fadA.
Step 21: Hexanoyl-CoA => trans-Hex-2-enoyl-CoA. Reaction R04751.
Step 22: trans-Hex-2-enoyl-CoA <=> (S)-Hydroxyhexanoyl-CoA. (S)-Hydroxyhexanoyl-CoA <=> trans-Hex-2-enoyl-CoA + H2O (R04749, EC 4.2.1.17). Catalysed by enoyl-CoA hydratase: echA.
Step 23: (S)-Hydroxyhexanoyl-CoA <=> 3-Oxohexanoyl-CoA. (S)-Hydroxyhexanoyl-CoA + NAD+ <=> 3-Oxohexanoyl-CoA + NADH + H+ (R04748, EC 1.1.1.35). Catalysed by 3-hydroxyacyl-CoA dehydrogenase: fadN.
Step 24: 3-Oxohexanoyl-CoA <=> Butanoyl-CoA + Acetyl-CoA. Acetyl-CoA + Butanoyl-CoA <=> CoA + 3-Oxohexanoyl-CoA (R01177, EC 2.3.1.16, 2.3.1.9). Catalysed by acetyl-CoA C-acetyltransferase: phaA (T19A14A_2493); acetyl-CoA acyltransferase: fadA.
Step 25: Butanoyl-CoA <=> Crotonoyl-CoA. Reaction R01175.
Step 26: Crotonoyl-CoA <=> (S)-3-Hydroxybutanoyl-CoA. (S)-3-Hydroxybutanoyl-CoA <=> Crotonoyl-CoA + H2O (R03026, EC 4.2.1.17). Catalysed by enoyl-CoA hydratase: echA.
Step 27: (S)-3-Hydroxybutanoyl-CoA <=> Acetoacetyl-CoA. (S)-3-Hydroxybutanoyl-CoA + NAD+ <=> Acetoacetyl-CoA + NADH + H+ (R01975, EC 1.1.1.35). Catalysed by 3-hydroxyacyl-CoA dehydrogenase: fadN.
Step 28: Acetoacetyl-CoA <=> Acetyl-CoA. 2 Acetyl-CoA <=> CoA + Acetoacetyl-CoA (R00238, EC 2.3.1.16, 2.3.1.9). Catalysed by acetyl-CoA C-acetyltransferase: phaA; acetyl-CoA acyltransferase: fadA.

## Further reactions
Acetyl-[acyl-carrier protein] + Malonyl-[acyl-carrier protein] => Acetoacetyl-[acp]. Acetyl-[acyl-carrier protein] + Malonyl-[acyl-carrier protein] <=> Acetoacetyl-[acp] + CO2 + Acyl-carrier protein (R04355, EC 2.3.1.179). Catalysed by 3-oxoacyl-[acyl-carrier-protein] synthase II: fabF (T19A14A_0322).
Butyryl-[acp] + Malonyl-[acyl-carrier protein] => 3-Oxohexanoyl-[acp]. Butyryl-[acp] + Malonyl-[acyl-carrier protein] <=> 3-Oxohexanoyl-[acp] + CO2 + Acyl-carrier protein (R04952, EC 2.3.1.179). Catalysed by 3-oxoacyl-[acyl-carrier-protein] synthase II: fabF.
Hexanoyl-[acp] + Malonyl-[acyl-carrier protein] => 3-Oxooctanoyl-[acp]. Hexanoyl-[acp] + Malonyl-[acyl-carrier protein] <=> 3-Oxooctanoyl-[acp] + CO2 + Acyl-carrier protein (R04957, EC 2.3.1.179). Catalysed by 3-oxoacyl-[acyl-carrier-protein] synthase II: fabF.
Octanoyl-[acp] + Malonyl-[acyl-carrier protein] => 3-Oxodecanoyl-[acp]. Octanoyl-[acp] + Malonyl-[acyl-carrier protein] <=> 3-Oxodecanoyl-[acp] + CO2 + Acyl-carrier protein (R04960, EC 2.3.1.179). Catalysed by 3-oxoacyl-[acyl-carrier-protein] synthase II: fabF.
Decanoyl-[acp] + Malonyl-[acyl-carrier protein] => 3-Oxododecanoyl-[acp]. Decanoyl-[acp] + Malonyl-[acyl-carrier protein] <=> 3-Oxododecanoyl-[acp] + CO2 + Acyl-carrier protein (R04963, EC 2.3.1.179). Catalysed by 3-oxoacyl-[acyl-carrier-protein] synthase II: fabF.
Dodecanoyl-[acyl-carrier protein] + Malonyl-[acyl-carrier protein] => 3-Oxotetradecanoyl-[acp]. Dodecanoyl-[acyl-carrier protein] + Malonyl-[acyl-carrier protein] <=> 3-Oxotetradecanoyl-[acp] + CO2 + Acyl-carrier protein (R04726, EC 2.3.1.179). Catalysed by 3-oxoacyl-[acyl-carrier-protein] synthase II: fabF.
Tetradecanoyl-[acp] + Malonyl-[acyl-carrier protein] => 3-Oxohexadecanoyl-[acp]. Tetradecanoyl-[acp] + Malonyl-[acyl-carrier protein] <=> 3-Oxohexadecanoyl-[acp] + CO2 + Acyl-carrier protein (R04968, EC 2.3.1.179). Catalysed by 3-oxoacyl-[acyl-carrier-protein] synthase II: fabF.
Acetyl-CoA => Malonyl-CoA. ATP + Acetyl-CoA + HCO3- <=> ADP + Orthophosphate + Malonyl-CoA (R00742, EC 6.4.1.2). Catalysed by acetyl-CoA carboxylase, biotin carboxylase subunit: accC (T19A14A_3279); acetyl-CoA carboxylase carboxyl transferase subunit beta: accD (T19A14A_0864); acetyl-CoA carboxylase biotin carboxyl carrier protein: accB (T19A14A_3278).
Hexadecanoic acid => Palmitoyl-CoA. ATP + Hexadecanoic acid + CoA <=> AMP + Palmitoyl-CoA + Diphosphate (R01280, EC 6.2.1.3). Catalysed by long-chain-fatty-acid---CoA ligase: T19A14A_1628.
Hexadecanoyl-[acp] => 3-Oxostearoyl-[acp]. Hexadecanoyl-[acp] + Malonyl-[acyl-carrier protein] <=> 3-Oxostearoyl-[acp] + Acyl-carrier protein + CO2 (R07762, EC 2.3.1.179). Catalysed by 3-oxoacyl-[acyl-carrier-protein] synthase II: fabF.

## Modules complete in this genome
beta-Oxidation, acyl-CoA synthesis (M00086)
Fatty acid biosynthesis, elongation (M00083)
